Glyoxylate and dicarboxylate metabolism in Bacillus subtilis subsp. subtilis str. 168
Subsystem of Bacillus_subtilis_subsp._subtilis_str._168_SEED_model (yw595/SEED), a genome-scale metabolic model of Bacillus subtilis subsp. subtilis str. 168. It holds 15 reactions and 23 genes.
The model file names no subsystems; reactions are grouped by the subsystem or pathway that their identifiers have in BiGG, VMH, KEGG or MetaCyc, so a group may be only a fragment of its pathway.

reaction | equation | compartment | EC | gene rule | PMID
rxn00373_2: Oxalate carboxy-lyase | H+ + Oxalate → CO2 + Formate | cytosol | 4.1.1.2 | (peg.1870) or (peg.3330) | -
rxn00371_2: Formate:NAD+ oxidoreductase | NAD + Formate → NADH + CO2 | cytosol | 1.2.1.2 | peg.3678 | -
rxn00979_2: glycolaldehyde:NAD+ oxidoreductase | H2O + NAD + Glycolaldehyde ⇌ NADH + 2 H+ + Glycolate | cytosol | 1.2.1.21 | (peg.3888) or (peg.3991) or (peg.1936) or (peg.735) or (peg.3801) | -
rxn00512_2: Glycolate:NAD+ oxidoreductase | NAD + Glycolate ⇌ NADH + Glyoxalate + H+ | cytosol | 1.1.1.26 | peg.3474 | -
rxn00324_2: Glycolate:NADP+ oxidoreductase | NADP + Glycolate ⇌ NADPH + Glyoxalate + H+ | cytosol | 1.1.1.79 | peg.3474 | -
rxn00328_2: 4-Hydroxy-2-oxoglutarate glyoxylate-lyase | 4-Hydroxy-2-oxoglutarate ⇌ Pyruvate + Glyoxalate | cytosol | 4.1.3.16 | peg.2215 | -
rxn00333_2: (S)-2-Hydroxy-acid:oxygen 2-oxidoreductase | O2 + Glycolate → H2O2 + Glyoxalate | cytosol | 1.1.3.15 | peg.2871 and peg.2872 | -
rxn00006_2: hydrogen-peroxide:hydrogen-peroxide oxidoreductase | 2 H2O2 → 2 H2O + O2 | cytosol | 1.11.1.21, 1.11.1.6 | (peg.3868) or (peg.3910) or (peg.881) | -
rxn01281_2: (R)-Glycerate:NADP+ oxidoreductase | NADP + Glycerate ⇌ NADPH + H+ + Tartronate semialdehyde | cytosol | 1.1.1.60 | peg.1398 | -
rxn01280_2: (R)-Glycerate:NAD+ oxidoreductase | NAD + Glycerate ⇌ NADH + H+ + Tartronate semialdehyde | cytosol | 1.1.1.60 | peg.1398 | -
rxn04143_2: tartrate dehydrogenase | NAD + Tartrate ⇌ NADH + H+ + Oxaloglycolate | cytosol | 1.1.1.93 | peg.401 | -
rxn01847_2: meso-Tartaric acid:NAD+ oxidoreductase | NAD + meso-Tartrate ⇌ NADH + H+ + Oxaloglycolate | cytosol | 1.1.1.93 | peg.401 | -
rxn00691_2: 10-Formyltetrahydrofolate amidohydrolase | H2O + 10-Formyltetrahydrofolate → Formate + H+ + Tetrahydrofolate | cytosol | 3.5.1.10 | peg.1313 | -
rxn00908_2: glycine synthase | NAD + Glycine + Tetrahydrofolate → NADH + CO2 + NH3 + 5-10-Methylenetetrahydrofolate | cytosol | 2.1.2.10 | peg.2459 and peg.2460 and peg.2461 and peg.3285 | -
rxn00980_2: 2-Phosphoglycolate phosphohydrolase | H2O + 2-Phosphoglycolate → Phosphate + H+ + Glycolate | cytosol | 3.1.3.18 | GROWMATCH | -